Path2Models BMID000000140602: C5-Branched dibasic acid metabolism
Organism: Burkholderia gladioli (strain BSR3)
6 reactions and 17 genes.
The model assigns no subsystems; reactions are grouped by the KEGG pathway of their KEGG reaction, so a group may be only a fragment of its pathway. Arrows are two-way because the pipeline did not curate directions.

1. R03898, EC 4.2.1.35
   H2O + citraconate(2-) <=> D-erythro-3-methylmalate(2-)  (intracellular)
   Genes: bgla_2g17090 or bgla_2g17100 or bgla_2g18190 or bgla_2g18210

2. (2R,3S)-3-methylmalate:NAD+ oxidoreductase, EC 1.1.1.85, 1.1.1.n5
   NADH(2-) + CO(2) + 2-oxobutanoate <=> D-erythro-3-methylmalate(2-) + NAD(+)  (intracellular)
   Genes: bgla_2g18180

3. (R)-2-Methylmalate hydro-lyase, EC 4.2.1.35
   H2O + citraconate(2-) <=> D-citramalate(2-)  (intracellular)
   Genes: bgla_2g17090 or bgla_2g17100 or bgla_2g18190 or bgla_2g18210

4. pyruvate:pyruvate acetaldehydetransferase (decarboxylating), EC 2.2.1.6, 4.1.3.18
   H(+) + 2 pyruvate <=> CO(2) + 2-acetyllactate  (intracellular)
   Genes: bgla_1g01150 or bgla_1g15070 or bgla_1g29430 or bgla_1g29440 or bgla_2g22230 or MetaCyc_GHSQ_115_MONOMER or MetaCyc_GHSQ_1507_MONOMER or MetaCyc_GHSQ_3004_MONOMER or MetaCyc_GHSQ_3005_MONOMER

5. 4-hydroxy-4-methyl-2-oxoglutarate pyruvate-lyase (pyruvate-forming), EC 4.1.3.17
   2 pyruvate <=> 4-hydroxy-4-methyl-2-oxoglutarate(2-)  (intracellular)
   Genes: bgla_2g01770

6. Itaconate:CoA ligase (ADP-forming), EC 6.2.1.5
   CoA + itaconate(2-) + ATP <=> itaconyl-CoA(5-) + ADP + phosphate  (intracellular)
   Genes: bgla_1g33390 or bgla_1g33400